One subsystem of 74426.49 (emmamglass/ProbioticsAndWomensHealth), a genome-scale metabolic model of Collinsella aerofaciens: 5 reactions and 6 genes.
The model file names no subsystems; reactions are grouped by the subsystem or pathway that their identifiers have in BiGG, VMH, KEGG or MetaCyc, so a group may be only a fragment of its pathway.
The model names genes by KEGG entries, such as abae:CL176_00560. These are probably homologs, not this organism's own genes.

- Q + Succinate <-> Fumarate + QH2 in the cytosol. Complex_II (EC 1.3.5.1), encoded by abae:CL176_00560 or aoz:HUE56_26080 or caba:SBC2_75270.
- H2O + Acetyl-CoA + Oxaloacetate -> Citrate + CoA + H+ in the cytosol. Citrate Synthase (EC 2.3.3.1, 2.3.3.16, 2.3.3.3), encoded by caer:CSV91_04905.
- Citrate <-> H2O + cis-Aconitate in the cytosol. Aconitate Hydratase (EC 4.2.1.3, 4.2.1.4), encoded by caer:CSV91_08490.
- cis-Aconitate + H2O <-> Isocitrate in the cytosol. Aconitate Hydratase, Cytoplasmic, Putative / Citrate Hydro-Lyase/Aconitase, Putative (EC 4.2.1.3), encoded by caer:CSV91_08490.
- Isocitrate + NAD -> NADH + CO2 + 2-Oxoglutarate in the cytosol. Isocitrate dehydrogenase (NAD+) (EC 1.1.1.286, 1.1.1.41), encoded by caer:CSV91_06325.

Genes: abae:CL176_00560, aoz:HUE56_26080, caba:SBC2_75270, caer:CSV91_06325, caer:CSV91_04905, caer:CSV91_08490

Subsystem: Citrate cycle (TCA cycle)